C5-Branched dibasic acid metabolism in Clostridium thermocellum (strain ATCC 27405 / DSM 1237)
Subsystem of Path2Models BMID000000141509, a genome-scale metabolic model of Clostridium thermocellum (strain ATCC 27405 / DSM 1237). It holds 4 reactions and 8 genes.
The model assigns no subsystems; reactions are grouped by the KEGG pathway of their KEGG reaction, so a group may be only a fragment of its pathway. Arrows are two-way because the pipeline did not curate directions.

reaction | equation | compartment | EC | gene rule | PMID
MNXR15483_i: R03898 | H2O + citraconate(2-) ⇌ D-erythro-3-methylmalate(2-) | intracellular | 4.2.1.35 | leuD [Cthe_2210] or leuC [Cthe_2211] | -
MNXR14719_i: (2R,3S)-3-methylmalate:NAD+ oxidoreductase | NADH(2-) + CO(2) + 2-oxobutanoate ⇌ D-erythro-3-methylmalate(2-) + NAD(+) | intracellular | 1.1.1.85, 1.1.1.n5 | leuB [Cthe_2209] | -
MNXR7636_i: (R)-2-Methylmalate hydro-lyase | H2O + citraconate(2-) ⇌ D-citramalate(2-) | intracellular | 4.2.1.35 | leuD [Cthe_2210] or leuC [Cthe_2211] | -
MNXR392_i: pyruvate:pyruvate acetaldehydetransferase (decarboxylating) | H(+) + 2 pyruvate ⇌ CO(2) + 2-acetyllactate | intracellular | 2.2.1.6, 4.1.3.18 | ilvB [Cthe_2516] or ilvN [Cthe_2517] or ilvB [Cthe_2714] or MetaCyc_GIW8_2604_MONOMER or MetaCyc_GIW8_2605_MONOMER or MetaCyc_GIW8_2812_MONOMER | -